Butanoate metabolism in Halomonas elongata
Subsystem of Halomonas_elongata_ModelV3 (EnuhBlaise/Halomonas-elongata-Genome-Scale-Model), a genome-scale metabolic model of Halomonas elongata. It holds 4 reactions and 3 genes.
The model file names no subsystems; reactions are grouped by the subsystem or pathway that their identifiers have in BiGG, VMH, KEGG or MetaCyc, so a group may be only a fragment of its pathway.

- Nicotinamide adenine dinucleotide + R R 2 3 Butanediol <=> H+ + Nicotinamide adenine dinucleotide - reduced + R Acetoin in the cytosol. R R  butanediol dehydrogenase (EC 1.1.1.4), encoded by fig_6666666_879901_peg_2952.
- Nicotinamide adenine dinucleotide + R Acetoin => H+ + Nicotinamide adenine dinucleotide - reduced + Diacetyl in the cytosol. Acetoin dehydrogenase (EC 1.1.1.303), encoded by fig_6666666_879901_peg_338.
- Nicotinamide adenine dinucleotide phosphate + R Acetoin => H+ + Nicotinamide adenine dinucleotide phosphate - reduced + Diacetyl in the cytosol. Acetoin dehydrogenase, encoded by fig_6666666_879901_peg_338.
- CO2 + H2O <=> H+ + Bicarbonate in the cytosol. HCO3 equilibration reaction (EC 4.2.1.1), encoded by fig_6666666_879901_peg_197 (can also be spontaneous).